# Cardiolipin Biosynthesis CL(14:0/a-15:0/a-21:0/22:0) (SMP0299747)

Organism: Mus musculus
Category: Metabolite Pathway / Metabolic

## Summary
Cardiolipin (CL) is an important component of the inner mitochondrial membrane where it constitutes about 20% of the total lipid composition. It is essential for the optimal function of numerous enzymes that are involved in mitochondrial energy metabolism (Wikipedia). Cardiolipin biosynthesis occurs mainly in the mitochondria, but there also exists an alternative synthesis route for CDP-diacylglycerol that takes place in the endoplasmic reticulum. This second route may supplement this pathway. All membrane-localized enzymes are coloured dark green in the image. First, dihydroxyacetone phosphate (or glycerone phosphate) from glycolysis is used by the cytosolic enzyme glycerol-3-phosphate dehydrogenase [NAD(+)] to synthesize sn-glycerol 3-phosphate. Second, the mitochondrial outer membrane enzyme glycerol-3-phosphate acyltransferase esterifies an acyl-group to the sn-1 position of sn-glycerol 3-phosphate to form 1-acyl-sn-glycerol 3-phosphate (lysophosphatidic acid or LPA). Third, the enzyme 1-acyl-sn-glycerol-3-phosphate acyltransferase converts LPA into phosphatidic acid (PA or 1,2-diacyl-sn-glycerol 3-phosphate) by esterifying an acyl-group to the sn-2 position of the glycerol backbone. PA is then transferred to the inner mitochondrial membrane to continue cardiolipin synthesis. Fourth, magnesium-dependent phosphatidate cytidylyltransferase catalyzes the conversion of PA into CDP-diacylglycerol. Fifth, CDP-diacylglycerol--glycerol-3-phosphate 3-phosphatidyltransferase synthesizes phosphatidylglycerophosphate (PGP). Sixth, phosphatidylglycerophosphatase and protein-tyrosine phosphatase dephosphorylates PGP to form phosphatidylglycerol (PG). Last, cardiolipin synthase catalyzes the synthesis of cardiolipin by transferring a phosphatidyl group from a second CDP-diacylglycerol to PG. It requires a divalent metal cation cofactor.

## References
PMID 3027100, PMID 3755721, PMID 3015943, PMID 1721057, PMID 16682971, PMID 16141072